Peptidoglycan biosynthesis - Bacillus anthracis CDC 684
KEGG pathway bah00550
Organism: Bacillus anthracis CDC 684 (Prokaryotes > Bacteria > Bacilli > Bacillus)
Projected from a reference pathway through KEGG orthologs, so not all of it need apply to this organism.
Class: Metabolism > Glycan biosynthesis and metabolism

Reactions
  UDP-N-acetyl-alpha-D-glucosamine => UDP-N-acetyl-3-(1-carboxyvinyl)-D-glucosamine. Phosphoenolpyruvate + UDP-N-acetyl-alpha-D-glucosamine <=> UDP-N-acetyl-3-(1-carboxyvinyl)-D-glucosamine + Orthophosphate (R00660, EC 2.5.1.7). Catalysed by UDP-N-acetylglucosamine 1-carboxyvinyltransferase: murA1 (BAMEG_5576), murA2 (BAMEG_5623).
  UDP-N-acetyl-3-(1-carboxyvinyl)-D-glucosamine => UDP-N-acetylmuramate. UDP-N-acetylmuramate + NAD+ <=> UDP-N-acetyl-3-(1-carboxyvinyl)-D-glucosamine + NADH + H+ (R03191, EC 1.3.1.98). Catalysed by UDP-N-acetylmuramate dehydrogenase: murB2 (BAMEG_5366), murB1 (BAMEG_0579).
  UDP-N-acetylmuramate => UDP-N-acetylmuramoyl-L-alanine. ATP + UDP-N-acetylmuramate + L-Alanine <=> ADP + Orthophosphate + UDP-N-acetylmuramoyl-L-alanine (R03193, EC 6.3.2.8). Catalysed by UDP-N-acetylmuramate--alanine ligase: murC (BAMEG_4969).
  UDP-N-acetylmuramoyl-L-alanine => UDP-N-acetylmuramoyl-L-alanyl-D-glutamate. ATP + UDP-N-acetylmuramoyl-L-alanine + D-Glutamate <=> ADP + Orthophosphate + UDP-N-acetylmuramoyl-L-alanyl-D-glutamate (R02783, EC 6.3.2.9). Catalysed by UDP-N-acetylmuramoylalanine--D-glutamate ligase: murD (BAMEG_0576).
  UDP-N-acetylmuramoyl-L-alanyl-gamma-D-glutamyl-L-lysine + D-Alanyl-D-alanine => UDPMurNAc(oyl-L-Ala-D-gamma-Glu-L-Lys-D-Ala-D-Ala). ATP + UDP-N-acetylmuramoyl-L-alanyl-gamma-D-glutamyl-L-lysine + D-Alanyl-D-alanine <=> ADP + Orthophosphate + UDPMurNAc(oyl-L-Ala-D-gamma-Glu-L-Lys-D-Ala-D-Ala) (R04573, EC 6.3.2.10). Catalysed by UDP-N-acetylmuramoyl-tripeptide--D-alanyl-D-alanine ligase: murF (BAMEG_0275), BAMEG_2411.
  UDPMurNAc(oyl-L-Ala-D-gamma-Glu-L-Lys-D-Ala-D-Ala) + di-trans,poly-cis-Undecaprenyl phosphate => MurAc(oyl-L-Ala-D-gamma-Glu-L-Lys-D-Ala-D-Ala)-diphospho-undecaprenol. UDPMurNAc(oyl-L-Ala-D-gamma-Glu-L-Lys-D-Ala-D-Ala) + di-trans,poly-cis-Undecaprenyl phosphate <=> UMP + MurAc(oyl-L-Ala-D-gamma-Glu-L-Lys-D-Ala-D-Ala)-diphospho-undecaprenol (R05629, EC 2.7.8.13). Catalysed by phospho-N-acetylmuramoyl-pentapeptide-transferase: mraY (BAMEG_0575).
  MurAc(oyl-L-Ala-D-gamma-Glu-L-Lys-D-Ala-D-Ala)-diphospho-undecaprenol => Undecaprenyl-diphospho-N-acetylmuramoyl-(N-acetylglucosamine)-L-alanyl-gamma-D-glutamyl-L-lysyl-D-alanyl-D-alanine. MurAc(oyl-L-Ala-D-gamma-Glu-L-Lys-D-Ala-D-Ala)-diphospho-undecaprenol + UDP-N-acetyl-alpha-D-glucosamine <=> Undecaprenyl-diphospho-N-acetylmuramoyl-(N-acetylglucosamine)-L-alanyl-gamma-D-glutamyl-L-lysyl-D-alanyl-D-alanine + UDP (R05662, EC 2.4.1.227). Catalysed by UDP-N-acetylglucosamine--N-acetylmuramyl-(pentapeptide) pyrophosphoryl-undecaprenol N-acetylglucosamine transferase: murG2 (BAMEG_4511), murG1 (BAMEG_0578).
  UDP-N-acetylmuramoyl-L-alanyl-D-glutamate => UDP-N-acetylmuramoyl-L-alanyl-gamma-D-glutamyl-meso-2,6-diaminopimelate. ATP + UDP-N-acetylmuramoyl-L-alanyl-D-glutamate + meso-2,6-Diaminoheptanedioate <=> ADP + Orthophosphate + UDP-N-acetylmuramoyl-L-alanyl-gamma-D-glutamyl-meso-2,6-diaminopimelate (R02788, EC 6.3.2.13). Catalysed by UDP-N-acetylmuramoyl-L-alanyl-D-glutamate--2,6-diaminopimelate ligase: murE (BAMEG_0574), BAMEG_2006.
  UDP-N-acetylmuramoyl-L-alanyl-gamma-D-glutamyl-meso-2,6-diaminopimelate + D-Alanyl-D-alanine => UDP-N-acetylmuramoyl-L-alanyl-D-glutamyl-6-carboxy-L-lysyl-D-alanyl-D-alanine. ATP + UDP-N-acetylmuramoyl-L-alanyl-gamma-D-glutamyl-meso-2,6-diaminopimelate + D-Alanyl-D-alanine <=> ADP + Orthophosphate + UDP-N-acetylmuramoyl-L-alanyl-D-glutamyl-6-carboxy-L-lysyl-D-alanyl-D-alanine (R04617, EC 6.3.2.10). Catalysed by UDP-N-acetylmuramoyl-tripeptide--D-alanyl-D-alanine ligase: murF, BAMEG_2411.
  UDP-N-acetylmuramoyl-L-alanyl-D-glutamyl-6-carboxy-L-lysyl-D-alanyl-D-alanine + di-trans,poly-cis-Undecaprenyl phosphate => Undecaprenyl-diphospho-N-acetylmuramoyl-L-alanyl-D-glutamyl-meso-2,6-diaminopimeloyl-D-alanyl-D-alanine. UDP-N-acetylmuramoyl-L-alanyl-D-glutamyl-6-carboxy-L-lysyl-D-alanyl-D-alanine + di-trans,poly-cis-Undecaprenyl phosphate <=> UMP + Undecaprenyl-diphospho-N-acetylmuramoyl-L-alanyl-D-glutamyl-meso-2,6-diaminopimeloyl-D-alanyl-D-alanine (R05630, EC 2.7.8.13). Catalysed by phospho-N-acetylmuramoyl-pentapeptide-transferase: mraY.
  Undecaprenyl-diphospho-N-acetylmuramoyl-L-alanyl-D-glutamyl-meso-2,6-diaminopimeloyl-D-alanyl-D-alanine => Undecaprenyl-diphospho-N-acetylmuramoyl-(N-acetylglucosamine)-L-alanyl-D-glutamyl-meso-2,6-diaminopimeloyl-D-alanyl-D-alanine. Undecaprenyl-diphospho-N-acetylmuramoyl-L-alanyl-D-glutamyl-meso-2,6-diaminopimeloyl-D-alanyl-D-alanine + UDP-N-acetyl-alpha-D-glucosamine <=> Undecaprenyl-diphospho-N-acetylmuramoyl-(N-acetylglucosamine)-L-alanyl-D-glutamyl-meso-2,6-diaminopimeloyl-D-alanyl-D-alanine + UDP (R05032, EC 2.4.1.227). Catalysed by UDP-N-acetylglucosamine--N-acetylmuramyl-(pentapeptide) pyrophosphoryl-undecaprenol N-acetylglucosamine transferase: murG2, murG1.
  UDP-N-acetyl-3-(1-carboxyvinyl)-D-glucosamine => UDP-N-acetylmuramate. UDP-N-acetylmuramate + NADP+ <=> UDP-N-acetyl-3-(1-carboxyvinyl)-D-glucosamine + NADPH + H+ (R03192, EC 1.3.1.98). Catalysed by UDP-N-acetylmuramate dehydrogenase: murB2, murB1.
  D-Alanine <=> D-Alanyl-D-alanine. ATP + 2 D-Alanine <=> ADP + Orthophosphate + D-Alanyl-D-alanine (R01150, EC 6.3.2.4). Catalysed by D-alanine-D-alanine ligase: ddlB (BAMEG_1985), BAMEG_0273.
  di-trans,poly-cis-Undecaprenol => di-trans,poly-cis-Undecaprenyl phosphate. ATP + di-trans,poly-cis-Undecaprenol <=> ADP + di-trans,poly-cis-Undecaprenyl phosphate (R05626, EC 2.7.1.66). Catalysed by undecaprenol kinase: dgkA (BAMEG_4564).
  trans,trans-Farnesyl diphosphate => di-trans,poly-cis-Undecaprenyl diphosphate. trans,trans-Farnesyl diphosphate + 8 Isopentenyl diphosphate <=> di-trans,poly-cis-Undecaprenyl diphosphate + 8 Diphosphate (R06447, EC 2.5.1.31). Catalysed by undecaprenyl diphosphate synthase: uppS (BAMEG_0671).
  di-trans,poly-cis-Undecaprenyl diphosphate => di-trans,poly-cis-Undecaprenyl phosphate. di-trans,poly-cis-Undecaprenyl diphosphate + H2O <=> di-trans,poly-cis-Undecaprenyl phosphate + Orthophosphate (R05627, EC 3.6.1.27). Catalysed by undecaprenyl-diphosphatase: bacA1 (BAMEG_0336), BAMEG_3903, BAMEG_1891, bacA2 (BAMEG_3192); undecaprenyl-diphosphatase: BAMEG_5046, BAMEG_2094, BAMEG_B0060.

Other genes on the map
  BAMEG_3023: penicillin-binding protein [K05366; EC 2.4.99.28, 3.4.16.4]
  BAMEG_2255: penicillin-binding protein 1A [K05366; EC 2.4.99.28, 3.4.16.4]
  BAMEG_3119: penicillin-binding protein [K12555; EC 2.4.99.28, 3.4.16.4]
  pbpF (BAMEG_3506): penicillin-binding protein 1 [K12555; EC 2.4.99.28, 3.4.16.4]
  BAMEG_5667: penicillin-binding protein [K21464; EC 2.4.99.28, 3.4.16.4]
  BAMEG_0572: penicillin-binding protein [K08724]
  BAMEG_0573: sporulation specific penicillin-binding protein [K08384]
  BAMEG_4534: penicillin-binding protein [K21465]
  BAMEG_1520: penicillin-binding protein [K21465]
  BAMEG_1955: penicillin-binding protein [K21465]
  BAMEG_2096: penicillin-binding protein [K21465]
  dacF (BAMEG_4337): serine-type D-Ala-D-Ala carboxypeptidase DacF [K07258; EC 3.4.16.4]
  dacA (BAMEG_0015): serine-type D-Ala-D-Ala carboxypeptidase DacA [K07258; EC 3.4.16.4]
  BAMEG_3104: serine-type D-Ala-D-Ala carboxypeptidase [K07258; EC 3.4.16.4]
  BAMEG_5683: putative D-alanyl-D-alanine carboxypeptidase [K07258; EC 3.4.16.4]
  BAMEG_2041: serine-type D-Ala-D-Ala carboxypeptidase [K07258; EC 3.4.16.4]
  BAMEG_2641: serine-type D-Ala-D-Ala carboxypeptidase [K07258; EC 3.4.16.4]
  BAMEG_3309: serine-type D-Ala-D-Ala carboxypeptidase [K07258; EC 3.4.16.4]
  BAMEG_5305: serine-type D-Ala-D-Ala carboxypeptidase [K07258; EC 3.4.16.4]
  BAMEG_5138: serine-type D-Ala-D-Ala carboxypeptidase [K07260; EC 3.4.17.14]
  BAMEG_4785: serine-type D-Ala-D-Ala carboxypeptidase [K07260; EC 3.4.17.14]
  BAMEG_2074: serine-type D-Ala-D-Ala carboxypeptidase [K07260; EC 3.4.17.14]
  BAMEG_2521: serine-type D-Ala-D-Ala carboxypeptidase [K07260; EC 3.4.17.14]
